Pathway: Ribosome - Bifidobacterium animalis subsp. lactis DSM 10140
KEGG pathway blt03010
Organism: Bifidobacterium animalis subsp. lactis DSM 10140 (Prokaryotes > Bacteria > Actinomycetota > Bifidobacterium)
Genes are placed on KEGG's reference pathway by orthology. The organism may not use every step.
Class: Genetic Information Processing > Translation

[Genes]
Balat_1279: 16S ribosomal RNA [K01977]
Balat_1507: 16S ribosomal RNA [K01977]
Balat_1581: 16S ribosomal RNA [K01977]
Balat_1587: 16S ribosomal RNA [K01977]
Balat_1278: 23S ribosomal RNA [K01980]
Balat_1506: 23S ribosomal RNA [K01980]
Balat_1580: 23S ribosomal RNA [K01980]
Balat_1586: 23S ribosomal RNA [K01980]
Balat_1277: 5S ribosomal RNA [K01985]
Balat_1505: 5S ribosomal RNA [K01985]
Balat_1579: 5S ribosomal RNA [K01985]
Balat_1585: 5S ribosomal RNA [K01985]
rpsA (Balat_0988): 30S ribosomal protein S1 [K02945]
rpsB (Balat_0773): 30S ribosomal protein S2 [K02967]
Balat_0388: 30S ribosomal protein S3 [K02982]
rpsD (Balat_0944): 30S ribosomal protein S4 [K02986]
Balat_0399: 30S ribosomal protein S5 [K02988]
Balat_1499: 30S ribosomal protein S6 [K02990]
Balat_0618: 30S ribosomal protein S7 [K02992]
rpsH (Balat_0396): 30S ribosomal protein S8 [K02994]
rpsI (Balat_0375): 30S ribosomal protein S9 [K02996]
Balat_0381: Ribosomal protein S10 [K02946]
Balat_0407: 30S ribosomal protein S11 [K02948]
rpsL (Balat_0617): 30S ribosomal protein S12 [K02950]
rpsM (Balat_0406): 30S ribosomal protein S13 [K02952]
rpsN (Balat_0395): 30S ribosomal protein S14 [K02954]
rpsO (Balat_0322): 30S ribosomal protein S15 [K02956]
Balat_0267: 30S ribosomal protein S16 [K02959]
Balat_0391: 30S ribosomal protein S17 [K02961]
Balat_1497: 30S ribosomal protein S18 [K02963]
Balat_0386: 30S ribosomal protein S19 [K02965]
Balat_0895: 30S ribosomal protein S20 [K02968]
Balat_0311: 50S ribosomal protein L1 [K02863]
rplB (Balat_0385): 50S ribosomal protein L2 [K02886]
Balat_0382: 50S ribosomal protein L3 [K02906]
rplD (Balat_0383): 50S ribosomal protein L4 [K02926]
rplE (Balat_0394): 50S ribosomal protein L5 [K02931]
rplF (Balat_0397): 50S ribosomal protein L6 [K02933]
Balat_1496: 50S ribosomal protein L9 [K02939]
rplJ (Balat_0349): 50S ribosomal protein L10 [K02864]
Balat_0310: Ribosomal protein L11 [K02867]
Balat_0350: 50S ribosomal protein L7/L12 [K02935]
rplM (Balat_0374): 50S ribosomal protein L13 [K02871]
Balat_0392: 50S ribosomal protein L14 [K02874]
Balat_0401: 50S ribosomal protein L15 [K02876]
rplP (Balat_0389): 50S ribosomal protein L16 [K02878]
Balat_0409: 50S ribosomal protein L17 [K02879]
Balat_0398: 50S ribosomal protein L18 [K02881]
rplS (Balat_0294): 50S ribosomal protein L19 [K02884]
rplT (Balat_1158): 50S ribosomal protein L20 [K02887]
rplU (Balat_0302): 50S ribosomal protein L21 [K02888]
Balat_0387: 50S ribosomal protein L22 [K02890]
rplW (Balat_0384): 50S ribosomal protein L23 [K02892]
Balat_0393: Ribosomal protein L24 [K02895]
Balat_0898: Ribosomal protein L25 [K02897]
rpmA (Balat_0303): 50S ribosomal protein L27 [K02899]
Balat_0259: 50S ribosomal protein L28 [K02902]
Balat_0390: Ribosomal protein L29 [K02904]
rpmD (Balat_0400): 50S ribosomal protein L30 [K02907]
Balat_0510: 50S ribosomal protein L31 [K02909]
Balat_0523: 50S ribosomal protein L31 [K02909]
rpmF (Balat_0278): 50S ribosomal protein L32 [K02911]
rpmG (Balat_0363): 50S ribosomal protein L33 [K02913]
Balat_1631: 50S ribosomal protein L34 [K02914]
Balat_1159: 50S ribosomal protein L35 [K02916]
Balat_0405: Ribosomal protein L36 [K02919]
